Degradation of aromatic compounds - Shewanella sp. MTB7
KEGG pathway shem01220
Organism: Shewanella sp. MTB7 (Prokaryotes > Bacteria > other Gammaproteobacteria > Shewanella)
The steps and any description are KEGG's general ones. This genome's genes are matched to them by orthology.
Only part of this genome's gene assignments is listed here.
Class: Pathway map

Microorganisms are known to be capable of degrading diverse chemical substances including man-made chemicals in the environment that are mostly aromatic compounds. This diagram illustrates combination patterns of reaction modules for biodegradation of aromatic compounds, consisting of three main types of ring dihydroxylation modules, followed by meta- or ortho-cleavage modules, together with an optional preprocessing module for converting methyl group to carboxyl group on the aromatic ring.

Reactions
  2-Hydroxymuconate semialdehyde => 2-Hydroxymuconate. 2-Hydroxymuconate semialdehyde + NAD+ + H2O <=> 2-Hydroxymuconate + NADH + H+ (R02762, EC 1.2.1.85). Catalysed by aminomuconate-semialdehyde/2-hydroxymuconate-6-semialdehyde dehydrogenase: HWQ47_18540.
  4-Hydroxy-2-oxopentanoate => Pyruvate + Acetaldehyde. Acetaldehyde + Pyruvate <=> 4-Hydroxy-2-oxopentanoate (R00750, EC 4.1.3.39). Catalysed by 4-hydroxy-2-oxovalerate/4-hydroxy-2-oxohexanoate aldolase: dmpG (HWQ47_08245).
  Acetaldehyde => Acetyl-CoA. Acetaldehyde + CoA + NAD+ <=> Acetyl-CoA + NADH + H+ (R00228, EC 1.2.1.10). Catalysed by acetaldehyde dehydrogenase / alcohol dehydrogenase: adhE (HWQ47_12680).
  2-Hydroxy-5-methyl-cis,cis-muconic semialdehyde => 2-Hydroxy-5-methyl-cis,cis-muconate. 2-Hydroxy-5-methyl-cis,cis-muconic semialdehyde + NAD+ + H2O <=> 2-Hydroxy-5-methyl-cis,cis-muconate + NADH + H+ (R05353, EC 1.2.1.85). Catalysed by aminomuconate-semialdehyde/2-hydroxymuconate-6-semialdehyde dehydrogenase: HWQ47_18540.
  4-Hydroxy-2-oxohexanoic acid => Pyruvate + Propanal. Propanal + Pyruvate <=> 4-Hydroxy-2-oxohexanoic acid (R05298, EC 4.1.3.43). Catalysed by 4-hydroxy-2-oxovalerate/4-hydroxy-2-oxohexanoate aldolase: dmpG.
  1-Hydroxymethylnaphthalene => 1-Naphthaldehyde. 1-Hydroxymethylnaphthalene + NAD+ <=> 1-Naphthaldehyde + NADH + H+ (R06917, EC 1.1.1.1). Catalysed by acetaldehyde dehydrogenase / alcohol dehydrogenase: adhE.
  (2-Naphthyl)methanol => 2-Naphthaldehyde. (2-Naphthyl)methanol + NAD+ <=> 2-Naphthaldehyde + NADH + H+ (R06927, EC 1.1.1.1). Catalysed by acetaldehyde dehydrogenase / alcohol dehydrogenase: adhE.
